156978.6 (emmamglass/ProbioticsAndWomensHealth): genome-scale metabolic model of Corynebacterium imitans
File 156978.6.sbml in the GitHub repository emmamglass/ProbioticsAndWomensHealth.

The model has 1105 reactions, 1200 metabolites and 778 genes. Metabolites by compartment: cytosol 1151, extracellular 49.
The model file names no subsystems; reactions are grouped by the subsystem or pathway that their identifiers have in BiGG, VMH, KEGG or MetaCyc, so a group may be only a fragment of its pathway.

Subsystems (reactions, genes):
- Reactions with no subsystem: 94, 86
- Purine metabolism: 71, 85
- Pyrimidine metabolism: 58, 44
- Exchange and demand reactions: 50, 0
- Transport: 42, 0
- Fatty acid biosynthesis: 34, 11
- Glycolysis / Gluconeogenesis: 25, 35
- Glycine, serine and threonine metabolism: 23, 28
- Phenylalanine metabolism: 22, 26
- Cysteine and methionine metabolism: 22, 24
- Arginine and proline metabolism: 21, 20
- Porphyrin and chlorophyll metabolism: 20, 28
- Metabolism of xenobiotics by cytochrome P450: 20, 2
- Ubiquinone and other terpenoid-quinone biosynthesis: 19, 17
- Alanine, aspartate and glutamate metabolism: 18, 26
- Phenylalanine, tyrosine and tryptophan biosynthesis: 18, 24
- Valine, leucine and isoleucine biosynthesis: 17, 9
- Pentose phosphate pathway: 15, 17
- Fatty acid elongation: 15, 6
- One carbon pool by folate: 15, 15
- Histidine metabolism: 14, 17
- Nicotinate and nicotinamide metabolism: 14, 20
- Starch and sucrose metabolism: 14, 16
- Fructose and mannose metabolism: 14, 16
- Pantothenate and CoA biosynthesis: 14, 11
- Terpenoid backbone biosynthesis: 13, 12
- Pyruvate metabolism: 13, 15
- Folate biosynthesis: 13, 17
- Citrate cycle (TCA cycle): 12, 13
- Amino sugar and nucleotide sugar metabolism: 12, 10
- Lysine biosynthesis: 11, 21
- Fluorobenzoate degradation: 11, 8
- Methane metabolism: 11, 11
- Glycerophospholipid metabolism: 11, 11
- Riboflavin metabolism: 11, 15
- Benzoate degradation: 10, 15
- Biosynthesis of unsaturated fatty acids: 10, 1
- Xylene degradation: 9, 6
- Glyoxylate and dicarboxylate metabolism: 9, 21
- Valine, leucine and isoleucine degradation: 9, 9
- Glutathione metabolism: 9, 9
- Propanoate metabolism: 9, 10
- Peptidoglycan biosynthesis: 8, 9
- Selenocompound metabolism: 8, 22
- Galactose metabolism: 8, 10
- Thiamine metabolism: 8, 9
- Chlorocyclohexane and chlorobenzene degradation: 8, 5
- Drug metabolism - other enzymes: 7, 10
- Nitrogen metabolism: 7, 12
- Glycerolipid metabolism: 7, 13
- Vitamin B6 metabolism: 7, 6
- Biotin metabolism: 7, 7
- Tyrosine metabolism: 7, 5
- Streptomycin biosynthesis: 6, 9
- Limonene and pinene degradation: 6, 2
- Fatty Acid Degradation: 6, 8
- Glucosinolate biosynthesis: 6, 1
- Sulfur metabolism: 5, 12
- Aminobenzoate degradation: 5, 6
- Butanoate metabolism: 5, 4
- Chloroalkane and chloroalkene degradation: 5, 4
- Drug metabolism - cytochrome P450: 5, 3
- Tryptophan metabolism: 4, 6
- Caprolactam degradation: 4, 3
- D-Glutamine and D-glutamate metabolism: 4, 7
- Cyanoamino acid metabolism: 4, 4
- Toluene degradation: 4, 5
- Lysine degradation: 3, 5
- Pentose and glucuronate interconversions: 3, 3
- phytyl diphosphate biosynthesis: 3, 1
- Lipopolysaccharide biosynthesis: 3, 3
- Taurine and hypotaurine metabolism: 3, 4
- Carotenoid biosynthesis: 3, 1
- molybdenum cofactor biosynthesis: 2, 9
- beta-Alanine metabolism: 2, 4
- D-Alanine metabolism: 2, 4
- Styrene degradation: 2, 3
- Phenylpropanoid biosynthesis: 2, 3
- Aminoacyl-tRNA biosynthesis: 2, 3
- Biosynthesis of type II polyketide products: 2, 1
- Carbon fixation in photosynthetic organisms: 2, 3
- Inositol phosphate metabolism: 2, 2
- C5-Branched dibasic acid metabolism: 2, 1
- Naphthalene degradation: 2, 1
- capsaicin biosynthesis: 2, 0
- superpathway of cytosolic glycolysis (plants), pyruvate dehydrogenase and TCA cycle: 1, 7
- Ascorbate and aldarate metabolism: 1, 2
- Geraniol degradation: 1, 1
- unsaturated, even numbered fatty acid beta-oxidation: 1, 2
- Biosynthesis of siderophore group nonribosomal peptides: 1, 1
- Butirosin and neomycin biosynthesis: 1, 2
- Sphingolipid metabolism: 1, 1
- Steroid hormone biosynthesis: 1, 1
- cyanate degradation: 1, 3
- N-Glycan biosynthesis: 1, 3
- methanol oxidation to carbon dioxide: 1, 2
- Bisphenol degradation: 1, 1
- Glycosphingolipid biosynthesis - ganglio series: 1, 1
- enterobacterial common antigen biosynthesis: 1, 1
- pyruvate fermentation to acetate and lactate I: 1, 6
- Lipoic acid metabolism: 1, 1
- Biosynthesis of vancomycin group antibiotics: 1, 1
- Phosphonate and phosphinate metabolism: 1, 1
- Ethylbenzene degradation: 1, 1
- superpathway of seleno-compound metabolism: 1, 1
- Synthesis and degradation of ketone bodies: 1, 2
- glycerol degradation V: 1, 1
- citrate lyase activation: 1, 1
- beta-alanine biosynthesis II: 1, 1
- Biosynthesis of ansamycins: 1, 2
- Ether lipid metabolism: 1, 1
- Steroid degradation: 1, 1
- Carbon fixation pathways in prokaryotes: 1, 1
- fatty acid beta-oxidation II (peroxisome): 1, 1
- Retinol metabolism: 1, 1
- poly(ribitol phosphate) wall teichoic acid biosynthesis I (B. subtilis): 1, 0
- rubber biosynthesis: 1, 0
- Monoterpenoid biosynthesis: 1, 0
- oleoresin monoterpene volatiles biosynthesis: 1, 0
- iron reduction and absorption: 1, 0
- 9-decynoate biosynthesis: 1, 0
- L-lysine biosynthesis I: 1, 0
- nitrate reduction I (denitrification): 1, 0
- nitrite-dependent anaerobic methane oxidation: 1, 0
- hydrogen production I: 1, 0

Biomass reaction Biomass Reaction: 0.4 Protein biosynthesis + 0.15 RNA transcription + 0.05 DNA replication + 0.05 Lipid + 0.2 Cell Wall polymer + 0.2 Cofactor Pool + 20 H2O + 20 ATP => Biomass + 20 ADP + 20 Phosphate